Sphingolipid metabolism - Actinomyces sp. HMT 175
KEGG pathway achn00600
Organism: Actinomyces sp. HMT 175 (Prokaryotes > Bacteria > Actinomycetota > Actinomyces)
The steps and any description are KEGG's general ones. This genome's genes are matched to them by orthology.
Only part of this genome's gene assignments is listed here.
Class: Metabolism > Lipid metabolism

## Reactions
  Digalactosylceramide => Galactosylceramide. Digalactosylceramide + H2O <=> Galactosylceramide + D-Galactose (R04019, EC 3.2.1.22). Catalysed by alpha-galactosidase: JJJ14_12440.
  GM4 => Galactosylceramide. Galactosylceramide + N-Acetylneuraminate <=> GM4 + H2O (R04018, EC 3.2.1.18). Catalysed by sialidase-1: JJJ14_09455.
  alpha-D-Galactosyl-(1->4)-beta-D-galactosyl-(1->4)-beta-D-glucosyl-(1<->1)-ceramide => Lactosylceramide. alpha-D-Galactosyl-(1->4)-beta-D-galactosyl-(1->4)-beta-D-glucosyl-(1<->1)-ceramide + H2O <=> D-Galactose + Lactosylceramide (R03618, EC 3.2.1.22). Catalysed by alpha-galactosidase: JJJ14_12440.
  GM3 => Lactosylceramide. Lactosylceramide + N-Acetylneuraminate <=> GM3 + H2O (R03491, EC 3.2.1.18). Catalysed by sialidase-1: JJJ14_09455.
